Mada85 (Talon-Jost/SynCom): mitochondrial NADPH production (yeast)
Organism: an organism or community that the file does not name
33 reactions and 20 genes.

1. ATP:NAD+ 2'-phosphotransferase (rxn00077_c0), EC 2.7.1.23
   ATP + NAD -> H+ + ADP + NADP  (cytosol)
   Genes: gnl_DSMZ_unitig_0_quiver_consensus_1879751_1878864

2. ATP:NADH 2'-phosphotransferase (rxn00078_c0), EC 2.7.1.86, 2.7.1.96
   ATP + NADH -> H+ + ADP + NADPH  (cytosol)
   Genes: gnl_DSMZ_unitig_0_quiver_consensus_1879751_1878864 or gnl_DSMZ_unitig_0_quiver_consensus_203641_202697 or gnl_DSMZ_unitig_0_quiver_consensus_3035600_3034728

3. 2,5-dioxopentanoate:NADP+ 5-oxidoreductase (rxn00196_c0), EC 1.2.1.26
   H2O + NADP + 2,5-Dioxopentanoate <-> 2 H+ + 2-Oxoglutarate + NADPH  (cytosol)
   Genes: gnl_DSMZ_unitig_0_quiver_consensus_1029169_1030584 or gnl_DSMZ_unitig_0_quiver_consensus_1041506_1042924 or gnl_DSMZ_unitig_0_quiver_consensus_1611197_1609722 or gnl_DSMZ_unitig_0_quiver_consensus_2522823_2521333 or gnl_DSMZ_unitig_0_quiver_consensus_2972428_2973930 or gnl_DSMZ_unitig_0_quiver_consensus_3159363_3157924 or gnl_DSMZ_unitig_0_quiver_consensus_3275098_3273671

4. Acetaldehyde:NAD+ oxidoreductase (rxn00506_c0), EC 1.2.1.5
   H2O + NAD + Acetaldehyde -> 2 H+ + NADH + Acetate  (cytosol)
   Genes: gnl_DSMZ_unitig_0_quiver_consensus_1029169_1030602 or gnl_DSMZ_unitig_0_quiver_consensus_1041506_1042924 or gnl_DSMZ_unitig_0_quiver_consensus_1611197_1609722 or gnl_DSMZ_unitig_0_quiver_consensus_2522847_2521372 or gnl_DSMZ_unitig_0_quiver_consensus_2972428_2973930 or gnl_DSMZ_unitig_0_quiver_consensus_3159363_3157924

5. Acetaldehyde:NADP+ oxidoreductase (rxn00507_c0), EC 1.2.1.4
   H2O + NADP + Acetaldehyde -> 2 H+ + NADPH + Acetate  (cytosol)
   Genes: gnl_DSMZ_unitig_0_quiver_consensus_1029169_1030602 or gnl_DSMZ_unitig_0_quiver_consensus_1041464_1042942 or gnl_DSMZ_unitig_0_quiver_consensus_1611197_1609722 or gnl_DSMZ_unitig_0_quiver_consensus_2522847_2521372 or gnl_DSMZ_unitig_0_quiver_consensus_2972428_2973930 or gnl_DSMZ_unitig_0_quiver_consensus_3159363_3157924

6. 3-aminopropanal:NAD+ oxidoreductase (rxn00653_c0), EC 1.2.1.19, 1.5.1.35
   2 H+ + NADH + beta-Alanine <-> H2O + NAD + 3-Aminopropanal  (cytosol)
   Genes: gnl_DSMZ_unitig_0_quiver_consensus_1029175_1030575 or gnl_DSMZ_unitig_0_quiver_consensus_1041506_1042924 or gnl_DSMZ_unitig_0_quiver_consensus_1611197_1609722 or gnl_DSMZ_unitig_0_quiver_consensus_2522847_2521372 or gnl_DSMZ_unitig_0_quiver_consensus_2972428_2973930 or gnl_DSMZ_unitig_0_quiver_consensus_3159363_3157924

7. D-Glyceraldehyde:NAD+ oxidoreductase (rxn01286_c0), EC 1.2.1.3, 1.1.1.70
   H2O + NAD + D-Glyceraldehyde -> 2 H+ + NADH + Glycerate  (cytosol)
   Genes: gnl_DSMZ_unitig_0_quiver_consensus_1029169_1030584 or gnl_DSMZ_unitig_0_quiver_consensus_1041506_1042924 or gnl_DSMZ_unitig_0_quiver_consensus_1611197_1609722 or gnl_DSMZ_unitig_0_quiver_consensus_2972428_2973930 or gnl_DSMZ_unitig_0_quiver_consensus_3159363_3157924

8. 4-Aminobutyraldehyde:NAD+ oxidoreductase (rxn01459_c0), EC 1.2.1.3, 1.1.1.70
   H2O + NADP + 4-Aminobutanal -> 2 H+ + NADPH + GABA  (cytosol)
   Genes: gnl_DSMZ_unitig_0_quiver_consensus_1029169_1030584 or gnl_DSMZ_unitig_0_quiver_consensus_1041506_1042924 or gnl_DSMZ_unitig_0_quiver_consensus_1611197_1609722 or gnl_DSMZ_unitig_0_quiver_consensus_2972428_2973930 or gnl_DSMZ_unitig_0_quiver_consensus_3159363_3157924

9. 4-aminobutanal:NAD+ 1-oxidoreductase (rxn01851_c0), EC 1.2.1.19, 1.5.1.35
   H2O + NAD + 4-Aminobutanal -> 2 H+ + NADH + GABA  (cytosol)
   Genes: gnl_DSMZ_unitig_0_quiver_consensus_1029175_1030575 or gnl_DSMZ_unitig_0_quiver_consensus_1041506_1042924 or gnl_DSMZ_unitig_0_quiver_consensus_1611197_1609722 or gnl_DSMZ_unitig_0_quiver_consensus_2972428_2973930 or gnl_DSMZ_unitig_0_quiver_consensus_3159363_3157924

10. Indole-3-acetaldehyde:NAD+ oxidoreductase (rxn01937_c0), EC 1.2.1.3, 1.1.1.70
   H2O + NAD + Indoleacetaldehyde <-> 2 H+ + NADH + Indoleacetate  (cytosol)
   Genes: gnl_DSMZ_unitig_0_quiver_consensus_1029169_1030584 or gnl_DSMZ_unitig_0_quiver_consensus_1041506_1042924 or gnl_DSMZ_unitig_0_quiver_consensus_1611197_1609722 or gnl_DSMZ_unitig_0_quiver_consensus_2972428_2973930 or gnl_DSMZ_unitig_0_quiver_consensus_3159363_3157924

11. 2-Propyn-1-al:NAD+ oxidoreductase (rxn02106_c0), EC 1.2.1.3, 1.1.1.70
   H2O + NAD + 2-Propyn-1-al <-> 2 H+ + NADH + Propynoate  (cytosol)
   Genes: gnl_DSMZ_unitig_0_quiver_consensus_1029169_1030584 or gnl_DSMZ_unitig_0_quiver_consensus_1041506_1042924 or gnl_DSMZ_unitig_0_quiver_consensus_1611197_1609722 or gnl_DSMZ_unitig_0_quiver_consensus_2972428_2973930 or gnl_DSMZ_unitig_0_quiver_consensus_3159363_3157924

12. D-Glucuronolactone:NAD+ oxidoreductase (rxn02122_c0), EC 1.2.1.3, 1.1.1.70
   2 H2O + NAD + Glucurone -> 3 H+ + NADH + D-Glucarate  (cytosol)
   Genes: gnl_DSMZ_unitig_0_quiver_consensus_1029169_1030584 or gnl_DSMZ_unitig_0_quiver_consensus_1041506_1042924 or gnl_DSMZ_unitig_0_quiver_consensus_1611197_1609722 or gnl_DSMZ_unitig_0_quiver_consensus_2972428_2973930 or gnl_DSMZ_unitig_0_quiver_consensus_3159363_3157924

13. 4-Trimethylammoniobutanal:NAD+ 1-oxidoreductase (rxn02350_c0), EC 1.2.1.47
   H2O + NAD + 4-Trimethylammoniobutanal <-> 2 H+ + NADH + gamma-butyrobetaine  (cytosol)
   Genes: gnl_DSMZ_unitig_0_quiver_consensus_1029169_1030584 or gnl_DSMZ_unitig_0_quiver_consensus_1041464_1042942 or gnl_DSMZ_unitig_0_quiver_consensus_1611203_1609761 or gnl_DSMZ_unitig_0_quiver_consensus_2522823_2521333 or gnl_DSMZ_unitig_0_quiver_consensus_2972428_2973930 or gnl_DSMZ_unitig_0_quiver_consensus_3159330_3157921 or gnl_DSMZ_unitig_0_quiver_consensus_3275098_3273671

14. 3,4-Dihydroxyphenylacetaldehyde:NAD+ oxidoreductase (rxn02364_c0), EC 1.2.1.29
   H2O + NAD + Protocatechuatealdehyde <-> 2 H+ + NADH + Homoprotocatechuate  (cytosol)
   Genes: gnl_DSMZ_unitig_0_quiver_consensus_1029169_1030602 or gnl_DSMZ_unitig_0_quiver_consensus_1041506_1042924 or gnl_DSMZ_unitig_0_quiver_consensus_1611197_1609722 or gnl_DSMZ_unitig_0_quiver_consensus_2522847_2521372 or gnl_DSMZ_unitig_0_quiver_consensus_2972428_2973930 or gnl_DSMZ_unitig_0_quiver_consensus_3159363_3157924

15. (S)-Methylmalonate semialdehyde:NAD+ oxidoreductase (rxn02729_c0), EC 1.2.1.3, 1.1.1.70
   H2O + NAD + 3-Oxo-2-methylpropanoate <-> 2 H+ + NADH + Methylmalonate  (cytosol)
   Genes: gnl_DSMZ_unitig_0_quiver_consensus_1029169_1030584 or gnl_DSMZ_unitig_0_quiver_consensus_1041506_1042924 or gnl_DSMZ_unitig_0_quiver_consensus_1611197_1609722 or gnl_DSMZ_unitig_0_quiver_consensus_2972428_2973930 or gnl_DSMZ_unitig_0_quiver_consensus_3159363_3157924

16. Imidazole acetaldehyde:NAD+ oxidoreductase (rxn02853_c0), EC 1.2.1.3, 1.1.1.70
   H2O + NAD + Imidazole acetaldehyde <-> 2 H+ + NADH + 4-Imidazoleacetate  (cytosol)
   Genes: gnl_DSMZ_unitig_0_quiver_consensus_1029169_1030584 or gnl_DSMZ_unitig_0_quiver_consensus_1041506_1042924 or gnl_DSMZ_unitig_0_quiver_consensus_1611197_1609722 or gnl_DSMZ_unitig_0_quiver_consensus_2972428_2973930 or gnl_DSMZ_unitig_0_quiver_consensus_3159363_3157924

17. 3alpha,7alpha-Dihydroxy-5beta-cholestan-26-al:NAD+ oxidoreductase (rxn03106_c0), EC 1.2.1.3, 1.1.1.70
   H2O + NAD + 3alpha,7alpha-Dihydroxy-5beta-cholestan-26-al <-> 2 H+ + NADH + 3alpha,7alpha-Dihydroxy-5beta-cholestanate  (cytosol)
   Genes: gnl_DSMZ_unitig_0_quiver_consensus_1029169_1030584 or gnl_DSMZ_unitig_0_quiver_consensus_1041506_1042924 or gnl_DSMZ_unitig_0_quiver_consensus_1611197_1609722 or gnl_DSMZ_unitig_0_quiver_consensus_2972428_2973930 or gnl_DSMZ_unitig_0_quiver_consensus_3159363_3157924

18. 3,4-Dihydroxymandelaldehyde:NAD+ oxidoreductase (rxn03335_c0), EC 1.2.1.5
   H2O + NAD + 3,4-Dihydroxymandelaldehyde <-> 2 H+ + NADH + Dihydroxymandelic acid  (cytosol)
   Genes: gnl_DSMZ_unitig_0_quiver_consensus_1029169_1030602 or gnl_DSMZ_unitig_0_quiver_consensus_1041506_1042924 or gnl_DSMZ_unitig_0_quiver_consensus_1611197_1609722 or gnl_DSMZ_unitig_0_quiver_consensus_2522847_2521372 or gnl_DSMZ_unitig_0_quiver_consensus_2972428_2973930 or gnl_DSMZ_unitig_0_quiver_consensus_3159363_3157924

19. 3-Methoxy-4-hydroxyphenylglycolaldehyde:NAD+ oxidoreductase (rxn03343_c0), EC 1.2.1.5
   H2O + NAD + 3-Methoxy-4-hydroxyphenylglycolaldehyde <-> 2 H+ + NADH + Vanillylmandelic acid  (cytosol)
   Genes: gnl_DSMZ_unitig_0_quiver_consensus_1029169_1030602 or gnl_DSMZ_unitig_0_quiver_consensus_1041506_1042924 or gnl_DSMZ_unitig_0_quiver_consensus_1611197_1609722 or gnl_DSMZ_unitig_0_quiver_consensus_2522847_2521372 or gnl_DSMZ_unitig_0_quiver_consensus_2972428_2973930 or gnl_DSMZ_unitig_0_quiver_consensus_3159363_3157924

20. 5-Hydroxyindoleacetaldehyde:NAD+ oxidoreductase (rxn03354_c0), EC 1.2.1.3, 1.1.1.70
   H2O + NAD + 5-Hydroxyindoleacetaldehyde <-> 2 H+ + NADH + 5-Hydroxyindoleacetate  (cytosol)
   Genes: gnl_DSMZ_unitig_0_quiver_consensus_1029169_1030584 or gnl_DSMZ_unitig_0_quiver_consensus_1041506_1042924 or gnl_DSMZ_unitig_0_quiver_consensus_1611197_1609722 or gnl_DSMZ_unitig_0_quiver_consensus_2972428_2973930 or gnl_DSMZ_unitig_0_quiver_consensus_3159363_3157924

21. N4-Acetylaminobutanal:NAD+ oxidoreductase (rxn03423_c0), EC 1.2.1.3, 1.1.1.70
   H2O + NAD + N4-Acetylaminobutanal <-> 2 H+ + NADH + 4-Acetamidobutanoate  (cytosol)
   Genes: gnl_DSMZ_unitig_0_quiver_consensus_1029169_1030584 or gnl_DSMZ_unitig_0_quiver_consensus_1041506_1042924 or gnl_DSMZ_unitig_0_quiver_consensus_1611197_1609722 or gnl_DSMZ_unitig_0_quiver_consensus_2972428_2973930 or gnl_DSMZ_unitig_0_quiver_consensus_3159363_3157924

22. 6-Oxohexanoate:NADP oxidoreductase (rxn03455_c0), EC 1.2.1.4
   H2O + NADP + 6-Oxohexanoate <-> 2 H+ + NADPH + Adipate  (cytosol)
   Genes: gnl_DSMZ_unitig_0_quiver_consensus_1029169_1030602 or gnl_DSMZ_unitig_0_quiver_consensus_1041464_1042942 or gnl_DSMZ_unitig_0_quiver_consensus_1611197_1609722 or gnl_DSMZ_unitig_0_quiver_consensus_2972428_2973930 or gnl_DSMZ_unitig_0_quiver_consensus_3159363_3157924

23. Chloroacetaldehyde:NAD+ oxidoreductase (rxn03598_c0), EC 1.2.1.3, 1.1.1.70
   H2O + NAD + 2-Chloroethanal <-> 2 H+ + NADH + Chloroacetic acid  (cytosol)
   Genes: gnl_DSMZ_unitig_0_quiver_consensus_1029169_1030584 or gnl_DSMZ_unitig_0_quiver_consensus_1041506_1042924 or gnl_DSMZ_unitig_0_quiver_consensus_1611197_1609722 or gnl_DSMZ_unitig_0_quiver_consensus_2972428_2973930 or gnl_DSMZ_unitig_0_quiver_consensus_3159363_3157924

24. Aldehyde:NAD+ oxidoreductase (rxn04234_c0), EC 1.2.1.3, 1.1.1.70
   H2O + NAD + Perillaldehyde <-> 2 H+ + NADH + Perillic acid  (cytosol)
   Genes: gnl_DSMZ_unitig_0_quiver_consensus_1029169_1030584 or gnl_DSMZ_unitig_0_quiver_consensus_1041506_1042924 or gnl_DSMZ_unitig_0_quiver_consensus_1611197_1609722 or gnl_DSMZ_unitig_0_quiver_consensus_2972428_2973930 or gnl_DSMZ_unitig_0_quiver_consensus_3159363_3157924

25. NADH:ubiquinone oxidoreductase (rxn06108_c0), EC 7.1.1.2, 1.6.5.3
   H+ + NADH + Q -> NAD + QH2  (cytosol)
   Genes: (gnl_DSMZ_unitig_0_quiver_consensus_460468_461709 and gnl_DSMZ_unitig_0_quiver_consensus_464285_465196 and gnl_DSMZ_unitig_0_quiver_consensus_469077_470651) or gnl_DSMZ_unitig_0_quiver_consensus_3115298_3113712

26. 1-octanal dehydrogenase (NAD+) (rxn09975_c0), EC 1.2.1.3, 1.1.1.70
   H2O + NAD + octanal <-> 2 H+ + NADH + octanoate  (cytosol)
   Genes: gnl_DSMZ_unitig_0_quiver_consensus_1029169_1030584 or gnl_DSMZ_unitig_0_quiver_consensus_1041506_1042924 or gnl_DSMZ_unitig_0_quiver_consensus_1611197_1609722 or gnl_DSMZ_unitig_0_quiver_consensus_2972428_2973930 or gnl_DSMZ_unitig_0_quiver_consensus_3159363_3157924

27. fatty aldehyde dehydrogenase (rxn19124_c0), EC 1.2.1.3, 1.1.1.70
   H2O + NAD + 1-Octanal <-> 2 H+ + NADH + octanoate  (cytosol)
   Genes: gnl_DSMZ_unitig_0_quiver_consensus_1029169_1030584 or gnl_DSMZ_unitig_0_quiver_consensus_1041506_1042924 or gnl_DSMZ_unitig_0_quiver_consensus_1611197_1609722 or gnl_DSMZ_unitig_0_quiver_consensus_2972428_2973930 or gnl_DSMZ_unitig_0_quiver_consensus_3159363_3157924

28. NAD kinase (GTP) (rxn10056_c0), EC 2.7.1.23
   NAD + GTP -> H+ + NADP + GDP  (cytosol)
   Genes: gnl_DSMZ_unitig_0_quiver_consensus_1879751_1878864

29. NAD kinase (dATP) (rxn10057_c0), EC 2.7.1.23
   NAD + dATP -> H+ + NADP + dADP  (cytosol)
   Genes: gnl_DSMZ_unitig_0_quiver_consensus_1879751_1878864

30. NAD kinase (dGTP) (rxn10058_c0), EC 2.7.1.23
   NAD + dGTP -> H+ + NADP + dGDP  (cytosol)
   Genes: gnl_DSMZ_unitig_0_quiver_consensus_1879751_1878864

31. NAD kinase (dCTP) (rxn10059_c0), EC 2.7.1.23
   NAD + dCTP -> H+ + NADP + dCDP  (cytosol)
   Genes: gnl_DSMZ_unitig_0_quiver_consensus_1879751_1878864

32. NAD kinase (dTTP) (rxn10060_c0), EC 2.7.1.23
   NAD + TTP -> H+ + NADP + dTDP  (cytosol)
   Genes: gnl_DSMZ_unitig_0_quiver_consensus_1879751_1878864

33. 3-Butyn-1-al:NAD+ oxidoreductase (rxn33160_c0), EC 1.2.1.3, 1.1.1.70
   H2O + NAD + 3-Butyn-1-al <-> 2 H+ + NADH + 3-Butynoate  (cytosol)
   Genes: gnl_DSMZ_unitig_0_quiver_consensus_1029169_1030584 or gnl_DSMZ_unitig_0_quiver_consensus_1041506_1042924 or gnl_DSMZ_unitig_0_quiver_consensus_1611197_1609722 or gnl_DSMZ_unitig_0_quiver_consensus_2972428_2973930 or gnl_DSMZ_unitig_0_quiver_consensus_3159363_3157924